panAcinetobacter (opencobra/cobratoolbox), a genome-scale metabolic model of an organism or community that the file does not name: subsystems with one or two reactions

1. Salicylate hydroxylase (EC 1.14.13.1)
   1-Hydroxy-2-naphthoate + 2 proton + Nicotinamide adenine dinucleotide - reduced + O2 → 1,2-Naphthalenediol + Carbon dioxide + Water + Nicotinamide adenine dinucleotide  (cytosol)
   Genes: g.1744.peg.2723
2. salicylate,NADH:oxygen oxidoreductase (1-hydroxylating, decarboxylating)
   proton + Nicotinamide adenine dinucleotide - reduced + O2 + Salicylic acid, o-Hydroxybenzoic acid → Catechol + Carbon dioxide + Water + Nicotinamide adenine dinucleotide  (cytosol)
   Genes: g.1744.peg.2723
Subsystem: Polycyclic aromatic hydrocarbon degradation

1. 4 hydroxybenzoate carboxy lyase phenol forming
   4-hydroxybenzoate + proton ⇌ Carbon dioxide + Phenol  (cytosol)
   Genes: g.1744.peg.2183
2. 4-Nitrophenyl phosphate phosphohydrolase
   4-nitrophenyl phosphate(2-) + Water → proton + hydrogenphosphate + 4-Hydroxynitrobenzene, p-Nitrophenol  (cytosol)
   Genes: g.1744.peg.3730
Subsystem: Aminobenzoate degradation

1. 2-Aminoadipate 6-semialdehyde, EC 1.2.1.31, 1.4.1.18
   L-allysine → Water + proton + 1-piperideine-6-carboxylate  (cytosol)
Subsystem: Tropane, piperidine and pyridine alkaloid biosynthesis

1. 2 aminoethylphosphonate pyruvate transaminase
   (2-Aminoethyl)phosphonate + Pyruvate → L-alanine + Phosphonoacetaldehyde  (cytosol)
   Genes: g.1744.peg.85
Subsystem: Phosphonate and phosphinate metabolism

1. Citramalate lyase
   (S)-Citramalate → Acetate + Pyruvate  (cytosol)
   Genes: g.3519.peg.1054
Subsystem: C5-branched dibasic acid metabolism

1. isochorismatase, EC 3.3.2.1
   Water + Isochorismate → 2,3-Dihydro-2,3-dihydroxybenzoate + Pyruvate  (cytosol)
   Genes: g.1744.peg.2573
2. 2,3-dihydro-2,3-dihydroxybenzoate dehydrogenase, EC 1.3.1.28
   2,3-Dihydro-2,3-dihydroxybenzoate + Nicotinamide adenine dinucleotide ⇌ 2,3-Dihydroxybenzoate + proton + Nicotinamide adenine dinucleotide - reduced  (cytosol)
   Genes: g.1744.peg.1564
Subsystem: Biosynthesis of siderophore group nonribosomal peptides

1. Glucose-1-Phosphate Thymidylyltransferase, EC 2.7.7.24
   dTTP + D-Glucose 1-phosphate + proton → dTDP-glucose(2-) + Diphosphate  (cytosol)
   Genes: g.1744.peg.785
2. DTDPglucose 4, 6-Dehydratase, EC 4.2.1.46
   dTDP-glucose(2-) → dTDP-4-dehydro-6-deoxy-alpha-D-glucose(2-) + Water  (cytosol)
   Genes: unknown gene
Subsystem: Nucleotide sugar metabolism

1. glutamyl-tRNA reductase, EC 1.2.1.70
   L-Glutamyl-tRNA(Glu) + proton + Nicotinamide adenine dinucleotide phosphate - reduced → L-Glutamate 1-semialdehyde + Nicotinamide adenine dinucleotide phosphate + tRNA (Glu)  (cytosol)
   Genes: g.1744.peg.3382
2. Glutamyl-tRNA synthetase, EC 6.1.1, 6.1.1.17, 6.1.1.24
   ATP + L-glutamate + tRNA (Glu) → AMP + L-Glutamyl-tRNA(Glu) + Diphosphate  (cytosol)
   Genes: g.1744.peg.2353
Subsystem: tRNA Charging

1. phosphonoacetaldehyde hydrolase
   Water + Phosphonoacetaldehyde → Acetaldehyde + hydrogenphosphate  (cytosol)
   Genes: g.1744.peg.17
Subsystem: Aminophosphonate metabolism

1. (R)-Pantetheine Amidohydrolase, EC 3.5.1.92
   Water + pantetheine → cysteaminium + (R)-Pantothenate  (cytosol)
   Genes: g.1744.peg.2743
Subsystem: CoA catabolism

1. Palmitoyl Coenzyme A Hydrolase
   choloyl-CoA(4-) + Water → Cholate + Coenzyme A + proton  (cytosol)
   Genes: g.1744.peg.62 or g.1744.peg.414
2. Alcohol Dehydrogenase Bile Acid Biosynthesis
   Nicotinamide adenine dinucleotide + 5beta-cholestane-3alpha,7alpha,26-triol ⇌ proton + Nicotinamide adenine dinucleotide - reduced + 3alpha,7alpha-dihydroxy-5beta-cholestan-26-al  (cytosol)
   Genes: g.1744.peg.2509 or g.1744.peg.3041 or g.1744.peg.1900 or g.1744.peg.1190
Subsystem: Bile acid synthesis

1. Se-Adenosylselenohomocysteine Hydrolase, EC 3.3.1.1
   Water + Se-Adenosylselenohomocysteine → Adenosine + Selenohomocysteine  (cytosol)
   Genes: g.1744.peg.2573
Subsystem: Selenoamino acid metabolism

1. Steryl-Sulfatase, EC 3.1.6.2
   3beta-hydroxyandrost-5-en-17-one 3-sulfate(1-) + Water → 3beta-hydroxyandrost-5-en-17-one + proton + sulfate  (cytosol)
   Genes: g.2448.peg.2229
Subsystem: Steroid metabolism